Brevinemataceae_MAG_01_testmultiplegenomes (TheMEMOLab/SalmonMicrobialGenomeAtlas_SMGA): Pentose phosphate pathway
Organism: an organism or community that the file does not name
7 reactions and 6 genes.

1. 2-Deoxy-D-ribose-5-phosphate acetaldehyde-lyase
   2-deoxy-D-ribose 5-phosphate(2-) ⇌ Acetaldehyde + Glyceraldehyde 3-phosphate  (cytosol)
   Genes: Brevinemataceae_MAG_01__testmultiplegenomes.RAST.CDS.261

2. Transaldolase, EC 2.2.1.2
   Glyceraldehyde 3-phosphate + Sedoheptulose 7-phosphate ⇌ D-Erythrose 4-phosphate + D-Fructose 6-phosphate  (cytosol)

3. Transketolase, EC 2.2.1.1
   D-Erythrose 4-phosphate + D-xylulose 5-phosphate(2-) ⇌ D-Fructose 6-phosphate + Glyceraldehyde 3-phosphate  (cytosol)
   Genes: (Brevinemataceae_MAG_01__testmultiplegenomes.RAST.CDS.363 or Brevinemataceae_MAG_01__testmultiplegenomes.RAST.CDS.921) or Brevinemataceae_MAG_01__testmultiplegenomes.RAST.CDS.920

4. Transketolase, EC 2.2.1.1
   alpha-D-Ribose 5-phosphate + D-xylulose 5-phosphate(2-) ⇌ Glyceraldehyde 3-phosphate + Sedoheptulose 7-phosphate  (cytosol)
   Genes: (Brevinemataceae_MAG_01__testmultiplegenomes.RAST.CDS.363 or Brevinemataceae_MAG_01__testmultiplegenomes.RAST.CDS.921) or Brevinemataceae_MAG_01__testmultiplegenomes.RAST.CDS.920

5. Phosphoribosylpyrophosphate Synthetase, EC 2.7.6.1
   ATP + alpha-D-Ribose 5-phosphate ⇌ AMP + H+ + 5-Phospho-alpha-D-ribose 1-diphosphate  (cytosol)
   Genes: Brevinemataceae_MAG_01__testmultiplegenomes.RAST.CDS.988

6. Ribose-5-Phosphate Isomerase, EC 5.3.1.6
   alpha-D-Ribose 5-phosphate ⇌ D-ribulose 5-phosphate(2-)  (cytosol)

7. Ribulose 5-Phosphate 3-Epimerase, EC 5.1.3.1
   D-ribulose 5-phosphate(2-) ⇌ D-xylulose 5-phosphate(2-)  (cytosol)
   Genes: Brevinemataceae_MAG_01__testmultiplegenomes.RAST.CDS.607